Pathway: Biosynthesis of various plant secondary metabolites - Cupriavidus sp. EM10
KEGG pathway cupe00999
Organism: Cupriavidus sp. EM10 (Prokaryotes > Bacteria > Betaproteobacteria > Cupriavidus)
The steps and any description are KEGG's general ones. This genome's genes are matched to them by orthology.
Only part of this genome's gene assignments is listed here.
Class: Metabolism > Biosynthesis of other secondary metabolites

[Reactions]
* L-Methionine => S-Adenosyl-L-methionine. Orthophosphate + Diphosphate + S-Adenosyl-L-methionine <=> ATP + L-Methionine + H2O (R00177, EC 2.5.1.6). Catalysed by S-adenosylmethionine synthetase: metK (KLP38_00895).
* 3-Dehydroshikimate => 3,5-Dehydroshikimate. 3-Dehydroshikimate + NADP+ <=> 3,5-Dehydroshikimate + NADPH + H+ (R12885, EC 1.1.1.25). Catalysed by shikimate dehydrogenase: aroE (KLP38_14370).
